One subsystem of KBase model GCF_000093025.1, a genome-scale metabolic model of Methylotenera versatilis 301: 6 reactions and 7 genes.
The model file names no subsystems; reactions are grouped by the subsystem or pathway that their identifiers have in BiGG, VMH, KEGG or MetaCyc, so a group may be only a fragment of its pathway.

- FAD + H+ + L-Malate <-> Oxaloacetate + FADH2 in the cytosol. (S)-Malate:(acceptor) oxidoreductase (EC 1.1.5.4), encoded by M301_RS06455.
- Phosphate + Oxaloacetate + H+ <-> H2O + CO2 + Phosphoenolpyruvate in the cytosol. phosphate:oxaloacetate carboxy-lyase (adding phosphate;phosphoenolpyruvate-forming) (EC 4.1.1.31), encoded by M301_RS00165.
- NADP + L-Malate -> NADPH + CO2 + Pyruvate in the cytosol. (S)-Malate:NADP+ oxidoreductase(oxaloacetate-decarboxylating) (EC 1.1.1.40), encoded by M301_RS03580.
- H2O + ATP + Pyruvate -> Phosphate + AMP + Phosphoenolpyruvate + 3 H+ in the cytosol. ATP:pyruvate,water phosphotransferase (EC 2.7.9.2), encoded by M301_RS07950 and M301_RS01930.
- H2O + (R)-S-Lactoylglutathione -> GSH + H+ + D-Lactate in the cytosol. (R)-S-Lactoylglutathione hydrolase (EC 3.1.2.6), encoded by M301_RS07760.
- (R)-S-Lactoylglutathione <-> GSH + 2-Oxopropanal in the cytosol. (R)-S-Lactoylglutathione methylglyoxal-lyase (isomerizing) (EC 4.4.1.5), encoded by M301_RS10320.

Subsystem: Pyruvate metabolism